Fluorobenzoate degradation in Salmonella enterica subsp enterica serovar Hadar str 2011K 0112
Subsystem of AGORA2 Salmonella enterica subsp enterica serovar Hadar str 2011K 0112, a genome-scale metabolic model of Salmonella enterica subsp enterica serovar Hadar str 2011K 0112, version 2.01. It holds 3 reactions and 1 gene.

- 3-Fluorocyclohexadiene-cis,cis-1,2-diol-1-carboxylate + NAD+ -> 3-Fluorocatechol + CO2 + NADH in the cytosol. 3-fluorocyclohexadiene-cis,cis-1,2-diol-1-carboxylate:NAD+oxidoreductase (decarboxylating), encoded by WP_001112171.1.
- 4-Fluorocyclohexadiene-cis,cis-1,2-diol-1-carboxylate + NAD+ <-> 4-Fluorocatechol + CO2 + NADH in the cytosol. 4-fluorocyclohexadiene-cis,cis-1,2-diol-1-carboxylate:NAD+oxidoreductase (decarboxylating), encoded by WP_001112171.1.
- 5-Fluorocyclohexadiene-cis,cis-1,2-diol-1-carboxylate + NAD+ <-> 4-Fluorocatechol + CO2 + NADH in the cytosol. 5-Fluorocyclohexadiene-cis,cis-1,2-diol-1-carboxylate:NAD+oxidoreductase (decarboxylating), encoded by WP_001112171.1.